Cardiolipin Biosynthesis CL(18:2(9Z,12Z)/22:5(7Z,10Z,13Z,16Z,19Z)/18:0/22:5(4Z,7Z,10Z,13Z,16Z)) (SMP0218714)

Organism: Homo sapiens
Category: Metabolite Pathway / Metabolic

Summary:
Cardiolipin (CL) is an important component of the inner mitochondrial membrane where it constitutes about 20% of the total lipid composition. It is essential for the optimal function of numerous enzymes that are involved in mitochondrial energy metabolism (Wikipedia). Cardiolipin biosynthesis occurs mainly in the mitochondria, but there also exists an alternative synthesis route for CDP-diacylglycerol that takes place in the endoplasmic reticulum. This second route may supplement this pathway. All membrane-localized enzymes are coloured dark green in the image. First, dihydroxyacetone phosphate (or glycerone phosphate) from glycolysis is used by the cytosolic enzyme glycerol-3-phosphate dehydrogenase [NAD(+)] to synthesize sn-glycerol 3-phosphate. Second, the mitochondrial outer membrane enzyme glycerol-3-phosphate acyltransferase esterifies an acyl-group to the sn-1 position of sn-glycerol 3-phosphate to form 1-acyl-sn-glycerol 3-phosphate (lysophosphatidic acid or LPA). Third, the enzyme 1-acyl-sn-glycerol-3-phosphate acyltransferase converts LPA into phosphatidic acid (PA or 1,2-diacyl-sn-glycerol 3-phosphate) by esterifying an acyl-group to the sn-2 position of the glycerol backbone. PA is then transferred to the inner mitochondrial membrane to continue cardiolipin synthesis. Fourth, magnesium-dependent phosphatidate cytidylyltransferase catalyzes the conversion of PA into CDP-diacylglycerol. Fifth, CDP-diacylglycerol--glycerol-3-phosphate 3-phosphatidyltransferase synthesizes phosphatidylglycerophosphate (PGP). Sixth, phosphatidylglycerophosphatase and protein-tyrosine phosphatase dephosphorylates PGP to form phosphatidylglycerol (PG). Last, cardiolipin synthase catalyzes the synthesis of cardiolipin by transferring a phosphatidyl group from a second CDP-diacylglycerol to PG. It requires a divalent metal cation cofactor.

References:
PMID 16678169, PMID 21173190, PMID 22409430, PMID 16460752, PMID 24549054, PMID 7772607, PMID 14702039, PMID 17974005